L-histidine biosynthesis in Edwardsiella tarda
Subsystem of Generated by homology with MetaCyc database (JunGeng/Microbiota-D3), a genome-scale metabolic model of Edwardsiella tarda. It holds 7 reactions and 7 genes.

1. phosphoribosyl-ATP pyrophosphatase;phosphoribosyl-ATP pyrophosphohydrolase, EC 3.6.1.31
   1-(5-phospho-beta-D-ribosyl)-ATP + H2O -> 1-(5-phospho-beta-D-ribosyl)-AMP + diphosphate + 2 H+  (system)
   Genes: WP_005287893.1

2. phosphoribosyl-AMP cyclohydrolase, EC 3.5.4.19
   1-(5-phospho-beta-D-ribosyl)-AMP + H2O -> 1-(5-phospho-beta-D-ribosyl)-5-[(5-phosphoribosylamino)methylideneamino]imidazole-4-carboxamide  (system)
   Genes: WP_005287893.1

3. N1-((5'-phosphoribosyl)-formimino)-5-iminoimidazole-4-carboxyamide ribonucleotide isomerase;1-(5-phosphoribosyl)-5-[(5-phosphoribosylamino)methylideneamino]imidazole-4-carboxamide isomerase;phosphoribosyl-formimino-5-aminoimidazole-4-carboxamide ribonucleotide isomerase, EC 5.3.1.16
   1-(5-phospho-beta-D-ribosyl)-5-[(5-phosphoribosylamino)methylideneamino]imidazole-4-carboxamide -> phosphoribulosylformimino-AICAR-phosphate  (system)
   Genes: WP_005287888.1

4. imidazole-glycerol-phosphate synthase;imidazole glycerol phosphate synthase, EC 4.3.2.10
   L-glutamine + phosphoribulosylformimino-AICAR-phosphate -> 5-amino-1-(5-phospho-D-ribosyl)imidazole-4-carboxamide + D-erythro-imidazole-glycerol-phosphate + L-glutamate + H+  (system)
   Genes: hisH [WP_005287886.1] or WP_005287891.1

5. imidazoleglycerol-phosphate dehydratase;imidazoleglycerolphosphate dehydratase;imidazoleglycerol phosphate dehydratase, EC 4.2.1.19
   D-erythro-imidazole-glycerol-phosphate -> imidazole acetol-phosphate + H2O  (system)
   Genes: WP_005287884.1

6. histidinol-phosphate aminotransferase;histidinol phosphate aminotransferase;L-histidinol-phosphate:2-oxoglutarate aminotransferase, EC 2.6.1.9
   2-oxoglutarate + L-histidinol phosphate <-> L-glutamate + imidazole acetol-phosphate  (system)
   Genes: WP_005287881.1

7. L-histidinol-phosphate phosphatase;histidinol-phosphatase;histidinol phosphate phosphatase, EC 3.1.3.15
   L-histidinol phosphate + H2O -> histidinol + phosphate  (system)
   Genes: WP_005281979.1 or WP_005287884.1

Genes: WP_005287884.1, WP_005287893.1, WP_005281979.1, WP_005287881.1, hisH, WP_005287891.1, WP_005287888.1